One subsystem of KBase model GCF_000253275.1, a genome-scale metabolic model of Flavobacterium branchiophilum FL-15: 18 reactions and 16 genes.
The model file names no subsystems; reactions are grouped by the subsystem or pathway that their identifiers have in BiGG, VMH, KEGG or MetaCyc, so a group may be only a fragment of its pathway.

1. Spermidine acetyltransferase (N8), EC 2.3.1.57
   Acetyl-CoA + Spermidine → CoA + H+ + N8-Acetylspermidine  (cytosol)
   Genes: FBFL15_RS02040

2. N2-Acetyl-L-ornithine:2-oxoglutarate aminotransferase, EC 2.6.1.11
   2-Oxoglutarate + N-Acetylornithine ⇌ L-Glutamate + 2-Acetamido-5-oxopentanoate  (cytosol)
   Genes: FBFL15_RS10445

3. ATP:L-glutamate 5-phosphotransferase, EC 2.7.2.11
   ATP + L-Glutamate ⇌ ADP + L-Glutamyl 5-phosphate  (cytosol)
   Genes: FBFL15_RS10455

4. L-glutamate-5-semialdehyde:NADP+ 5-oxidoreductase (phosphorylating), EC 1.2.1.41
   NADPH + H+ + L-Glutamyl 5-phosphate → NADP + Phosphate + L-Glutamate5-semialdehyde  (cytosol)
   Genes: FBFL15_RS10450

5. L-glutamate 5-semialdehyde dehydratase (spontaneous)
   L-Glutamate5-semialdehyde → H2O + H+ + 1-Pyrroline-5-carboxylate  (cytosol)

6. L-Proline:NADP+ 5-oxidoreductase, EC 1.5.1.2
   NADP + L-Proline ⇌ NADPH + 2 H+ + 1-Pyrroline-5-carboxylate  (cytosol)
   Genes: FBFL15_RS15485

7. L-Proline:NAD+ 5-oxidoreductase, EC 1.5.1.2
   NAD + L-Proline ⇌ NADH + 2 H+ + 1-Pyrroline-5-carboxylate  (cytosol)
   Genes: FBFL15_RS15485

8. L-Ornithine:2-oxo-acid aminotransferase, EC 2.6.1.13
   2-Oxoglutarate + Ornithine ⇌ L-Glutamate + L-Glutamate5-semialdehyde  (cytosol)
   Genes: FBFL15_RS07500

9. L-Glutamate 5-semialdehyde:NAD+ oxidoreductase, EC 1.2.1.88, 1.5.1.12
   H2O + NAD + L-Glutamate5-semialdehyde → NADH + L-Glutamate + 2 H+  (cytosol)
   Genes: FBFL15_RS02825

10. L-arginine carboxy-lyase (agmatine-forming), EC 4.1.1.19
   L-Arginine + H+ → CO2 + Agmatine  (cytosol)
   Genes: FBFL15_RS08125

11. Agmatine amidinohydrolase, EC 3.5.3.11
   H2O + Agmatine → Urea + Putrescine  (cytosol)
   Genes: FBFL15_RS13305 and FBFL15_RS13715

12. ATP:N-acetyl-L-glutamate 5-phosphotransferase, EC 2.7.2.8
   ATP + N-Acetyl-L-glutamate ⇌ ADP + n-acetylglutamyl-phosphate  (cytosol)
   Genes: FBFL15_RS10465

13. N-acetyl-L-glutamate-5-semialdehyde:NADP+ 5-oxidoreductase (phosphrylating), EC 1.2.1.38
   NADPH + H+ + n-acetylglutamyl-phosphate → NADP + Phosphate + 2-Acetamido-5-oxopentanoate  (cytosol)
   Genes: FBFL15_RS10440

14. N2-Acetyl-L-ornithine amidohydrolase, EC 3.5.1.14, 3.5.1.16
   H2O + N-Acetylornithine ⇌ Acetate + Ornithine  (cytosol)
   Genes: FBFL15_RS10470

15. Carbamoyl-phosphate:L-ornithine carbamoyltransferase, EC 2.1.3.3
   Ornithine + Carbamoylphosphate → Phosphate + H+ + Citrulline  (cytosol)
   Genes: FBFL15_RS10460

16. L-ornithine carboxy-lyase (putrescine-forming), EC 4.1.1.17
   Ornithine + H+ → CO2 + Putrescine  (cytosol)

17. 4-Aminobutyraldehyde:NAD+ oxidoreductase, EC 1.2.1.3
   H2O + NADP + 4-Aminobutanal → NADPH + 2 H+ + GABA  (cytosol)
   Genes: FBFL15_RS07795 and FBFL15_RS06450

18. 4-aminobutanal:NAD+ 1-oxidoreductase, EC 1.2.1.-, 1.2.1.19, 1.2.1.3
   H2O + NAD + 4-Aminobutanal → NADH + 2 H+ + GABA  (cytosol)
   Genes: FBFL15_RS07795 and FBFL15_RS06450

Genes: FBFL15_RS10455, FBFL15_RS02040, FBFL15_RS10445, FBFL15_RS08125, FBFL15_RS10465, FBFL15_RS15485, FBFL15_RS10470, FBFL15_RS13305, FBFL15_RS13715, FBFL15_RS07795, FBFL15_RS06450, FBFL15_RS10450, FBFL15_RS07500, FBFL15_RS10440, FBFL15_RS02825, FBFL15_RS10460

Subsystem: Arginine and proline metabolism